One subsystem of YL31 (AGStecher/OMM12-Resource), a genome-scale metabolic model of Flavonifractor plautii: 14 reactions and 12 genes.

1. glutamate racemase, EC 5.1.1.3
   L-Glutamate ⇌ D-Glutamate  (cytosol)
   Genes: QQR07062_1

2. UDP-N-acetylmuramoyl-L-alanine:D-glutamate ligase(ADP-forming), EC 6.3.2.9
   ATP + D-Glutamate + UDP-N-acetylmuramoyl-L-alanine → Phosphate + H+ + ADP + UDP-N-acetylmuramoyl-L-alanyl-D-glutamate  (cytosol)
   Genes: QQR05859_1

3. UDP-N-acetylmuramoyl-L-alanyl-D-glutamate:(L)-meso-2,6-diaminoheptanedioate gamma-ligase (ADP-forming), EC 6.3.2.13
   ATP + meso-2,6-Diaminopimelate + UDP-N-acetylmuramoyl-L-alanyl-D-glutamate → Phosphate + H+ + ADP + UDP-N-acetylmuramoyl-L-alanyl-D-gamma-glutamyl-meso-2-6-diaminopimelate  (cytosol)
   Genes: QQR06673_1

4. UDP-N-acetylmuramoyl-L-alanyl-D-glutamyl-meso-2,6-diaminoheptanedioate:D-alanyl-D-alanine ligase(ADP-forming), EC 6.3.2.10
   ATP + Ala-Ala + UDP-N-acetylmuramoyl-L-alanyl-D-gamma-glutamyl-meso-2-6-diaminopimelate → Phosphate + H+ + ADP + UDP-N-acetylmuramoyl-L-alanyl-D-glutamyl-6-carboxy-L-lysyl-D-alanyl- D-alanine  (cytosol)
   Genes: QQR06086_1

5. UDP-N-acetylmuramoyl-L-alanyl-gamma-D-glutamyl-meso-2,6-diaminopimeloyl-D-alanyl-D-alanine:undecaprenyl-phosphate phospho-N-acetylmuramoyl-pentapeptide-transferase, EC 2.7.8.13
   UDP-N-acetylmuramoyl-L-alanyl-D-glutamyl-6-carboxy-L-lysyl-D-alanyl- D-alanine + Undecaprenylphosphate ⇌ UMP + Undecaprenyl-diphospho-N-acetylmuramoyl-L-alanyl-D-glutamyl-meso-2-6-diaminopimeloyl-D-alanyl-D-alanine  (cytosol)
   Genes: QQR06672_1

6. UDPMurAc(oyl-L-Ala-D-gamma-Glu-L-Lys-D-Ala-D-Ala):undecaprenyl-phosphate phospho-N-acetylmuramoyl-pentapeptide-transferase, EC 2.7.8.13
   Undecaprenylphosphate + UDPMurAc(oyl-L-Ala-D-gamma-Glu-L-Lys-D-Ala-D-Ala) ⇌ UMP + MurAc(oyl-L-Ala-D-gamma-Glu-L-Lys-D-Ala-D-Ala)-diphospho- undecaprenol  (cytosol)
   Genes: QQR06672_1

7. UDP-N-acetyl-D-glucosamine:N-acetyl-alpha-D-muramyl(oyl-L-Ala-gamma-D-Glu-L-Lys-D-Ala-D-Ala)-diphosphoundecaprenol 4-beta-N-acetylglucosaminlytransferase, EC 2.4.1.227
   UDP-N-acetylglucosamine + MurAc(oyl-L-Ala-D-gamma-Glu-L-Lys-D-Ala-D-Ala)-diphospho- undecaprenol ⇌ UDP + Undecaprenyl-diphospho-N-acetylmuramoyl-(N-acetylglucosamine)-L-alanyl-gamma-D-glutamyl-L-lysyl-D-alanyl-D-alanine  (cytosol)
   Genes: QQR06670_1

8. UDP-N-acetyl-D-glucosamine:undecaprenyl-diphospho-N-acetylmuramoyl-L-alanyl-gamma-D-glutamyl-meso-2,6-diaminopimeloyl-D-alanyl-D-alanine 4-beta-N-acetylglucosaminlytransferase, EC 2.4.1.227
   UDP-N-acetylglucosamine + Undecaprenyl-diphospho-N-acetylmuramoyl-L-alanyl-D-glutamyl-meso-2-6-diaminopimeloyl-D-alanyl-D-alanine ⇌ UDP + Undecaprenyl-diphospho-N-acetylmuramoyl--N-acetylglucosamine-L-ala-D-glu-meso-2-6-diaminopimeloyl-D-ala-D-ala  (cytosol)
   Genes: QQR06670_1

9. Phosphoenolpyruvate:UDP-N-acetyl-D-glucosamine 1-carboxyvinyl-transferase, EC 2.5.1.7
   Phosphoenolpyruvate + UDP-N-acetylglucosamine → Phosphate + UDP-N-acetylglucosamine enolpyruvate  (cytosol)
   Genes: QQR05132_1 or QQR06669_1

10. UDP-N-acetylmuramate:NADP+ oxidoreductase, EC 1.3.1.98, 1.1.1.158
   H+ + NADH + UDP-N-acetylglucosamine enolpyruvate → NAD + UDP-MurNAc  (cytosol)
   Genes: QQR05546_1

11. UDP-N-acetylmuramate:L-alanine ligase (ADP-forming), EC 6.3.2.8
   ATP + L-Alanine + UDP-MurNAc → Phosphate + H+ + ADP + UDP-N-acetylmuramoyl-L-alanine  (cytosol)
   Genes: QQR06697_1

12. UDP-N-acetylmuramate:NADP+ oxidoreductase, EC 1.3.1.98, 1.1.1.158
   H+ + NADPH + UDP-N-acetylglucosamine enolpyruvate → NADP + UDP-MurNAc  (cytosol)
   Genes: QQR05546_1

13. D-AlanineD-Alanine ligase (ADP-forming), EC 6.3.2.4
   ATP + 2 D-Alanine → Phosphate + H+ + ADP + Ala-Ala  (cytosol)
   Genes: QQR05738_1 or QQR06087_1

14. UDP-N-acetylmuramoyl-L-alanyl-D-glutamyl-L-lysine:alanyl-D-alanine ligase (ADP-forming), EC 6.3.2.10
   ATP + Ala-Ala + UDP-N-acetylmuramoyl-L-alanyl-D-glutamyl-L-lysine → Phosphate + H+ + ADP + UDP-N-acetylmuramoyl-L-alanyl-D-glutamyl-L-lysyl-D-alanyl-D-alanine  (cytosol)
   Genes: QQR06086_1

Genes: QQR07062_1, QQR05132_1, QQR06669_1, QQR05738_1, QQR06087_1, QQR05859_1, QQR06673_1, QQR05546_1, QQR06697_1, QQR06086_1, QQR06670_1, QQR06672_1

Subsystem: PEPTIDOGLYCANSYN-PWY2